Path2Models BMID000000142618: Isoquinoline alkaloid biosynthesis
Organism: Brachyspira pilosicoli P43/6/78
2 reactions and 2 genes.
The model assigns no subsystems; reactions are grouped by the KEGG pathway of their KEGG reaction, so a group may be only a fragment of its pathway. Arrows are two-way because the pipeline did not curate directions.

1. L-tyrosine:2-oxoglutarate aminotransferase (MNXR32524_i), EC 2.6.1.1, 2.6.1.5, 2.6.1.57, 2.6.1.9
   2-oxoglutarate + L-tyrosine zwitterion <-> 3-(4-hydroxyphenyl)pyruvate + L-glutamate  (intracellular)
   Genes: BPP43_01730 or BPP43_00120
   KEGG R00734

2. L-Tyrosine:oxygen oxidoreductase (deaminating) (MNXR14134_i), EC 1.4.3.2
   H(+) + H2O + dioxygen + L-tyrosine zwitterion <-> H(+) + NH4(+) + 3-(4-hydroxyphenyl)pyruvate + hydrogen peroxide  (intracellular)
   Genes: BPP43_00120 or BPP43_01730
   KEGG R00729

Genes: BPP43_01730, BPP43_00120